filtered-Reactions.tbl (DriesClose/Validation-PaRMMoSaHN): guanine and guanosine salvage II
Organism: an organism or community that the file does not name
7 reactions and 2 genes.

1. AMP:diphosphate phospho-D-ribosyltransferase (rxn00139_c0), EC 2.4.2.8
   PRPP + Adenine => PPi + H+ + AMP  (cytosol)
   Genes: BCPNCO_11640 or BCPNCO_16360
   KEGG R00190; MetaNetX MNXR95482

2. IMP:diphosphate phospho-D-ribosyltransferase (rxn00836_c0), EC 2.4.2.8
   PRPP + HYXN => PPi + H+ + IMP  (cytosol)
   Genes: BCPNCO_16360
   KEGG R01132; MetaNetX MNXR100752

3. GMP:diphosphate 5-phospho-alpha-D-ribosyltransferase (rxn00915_c0), EC 2.4.2.8
   PRPP + Guanine => PPi + H+ + GMP  (cytosol)
   Genes: BCPNCO_11640 or BCPNCO_16360
   KEGG R01229; MetaNetX MNXR100409

4. XMP:pyrophosphate phosphoribosyltransferase (rxn01544_c0), EC 2.4.2.8
   PRPP + XAN => PPi + H+ + XMP  (cytosol)
   Genes: BCPNCO_16360
   KEGG R02142; MetaNetX MNXR105243

5. 6-thioinosine 5'-monophosphate:diphosphate phospho-D-ribosyltransferase (rxn11765_c0), EC 2.4.2.8
   PRPP + Mercaptopurine <=> PPi + 6-Thioinosine 5'-monophosphate  (cytosol)
   Genes: BCPNCO_16360
   KEGG R08237; MetaNetX MNXR95099

6. 6-methylthiopurine 5'-monophosphate ribonucleotide:diphosphate phospho-D-ribosyltransferase (rxn11766_c0), EC 2.4.2.8
   PRPP + 6-Methylmercaptopurine => PPi + 6-Methylthioinosine-5'-monophosphate  (cytosol)
   Genes: BCPNCO_16360
   KEGG R08238; MetaNetX MNXR111796

7. 6-thioguanosine monophosphate:diphosphate phospho-D-ribosyltransferase (rxn11773_c0), EC 2.4.2.8
   PRPP + Thioguanine <=> PPi + 6-Thioguanosine monophosphate  (cytosol)
   Genes: BCPNCO_16360
   KEGG R08245; MetaNetX MNXR104799

Genes: BCPNCO_11640, BCPNCO_16360